Drug metabolism in Homo sapiens (part 1 of 6)
Subsystem of ecModel (SysBioChalmers/EnzymeConstrained_humanModels), a genome-scale metabolic model of Homo sapiens. It holds 1076 reactions and 55 genes.

reaction | equation | compartment | EC | gene rule | PMID
H2O2itr | H2O2 [endoplasmic reticulum] => H2O2 [cytosol] | several | - | - | -
UDPRIBc | H2O + NAD+ + UDP-glucuronate => CO2 + NADH + udp-ribose | cytosol | - | - | -
conjugation of oxypurinol to oxypurinol-1-riboside | oxypurinol + udp-ribose => H+ + UDP + oxypurinol-1-riboside | cytosol | - | - | -
release of oxypurinol-1-riboside into hepatic vein | oxypurinol-1-riboside [cytosol] => oxypurinol-1-riboside [extracellular] | several | - | - | -
release of oxypurinol-1-riboside into hepatic vein (reversible) | oxypurinol-1-riboside [extracellular] => oxypurinol-1-riboside [cytosol] | several | - | - | -
conjugation of oxypurinol to oxypurinol-7-riboside | oxypurinol + udp-ribose => H+ + UDP + oxypurinol-7-riboside | cytosol | - | - | -
release of oxypurinol-7-riboside into hepatic vein | oxypurinol-7-riboside [cytosol] => oxypurinol-7-riboside [extracellular] | several | - | - | -
release of oxypurinol-7-riboside into hepatic vein (reversible) | oxypurinol-7-riboside [extracellular] => oxypurinol-7-riboside [cytosol] | several | - | - | -
H2O2itr (reversible) | H2O2 [cytosol] => H2O2 [endoplasmic reticulum] | several | - | - | -
efflux of 12-hydroxy tacrolimus into intestinal lumen by ABC transporter | ATP [cytosol] + H2O [cytosol] + 12-HT or M-VI, 12-hydroxy tacrolimus [cytosol] => ADP [cytosol] + H+ [cytosol] + Pi [cytosol] + 12-HT or M-VI, 12-hydroxy tacrolimus [extracellular] | several | - | - | -
exit of 12-hydroxy tacrolimus into portal blood (reversible) | 12-HT or M-VI, 12-hydroxy tacrolimus [extracellular] => 12-HT or M-VI, 12-hydroxy tacrolimus [cytosol] | several | - | - | -
exit of 12-hydroxy tacrolimus into portal blood | 12-HT or M-VI, 12-hydroxy tacrolimus [cytosol] => 12-HT or M-VI, 12-hydroxy tacrolimus [extracellular] | several | - | - | -
12HTACRitr (reversible) | 12-HT or M-VI, 12-hydroxy tacrolimus [cytosol] => 12-HT or M-VI, 12-hydroxy tacrolimus [endoplasmic reticulum] | several | - | - | -
12HTACRitr | 12-HT or M-VI, 12-hydroxy tacrolimus [endoplasmic reticulum] => 12-HT or M-VI, 12-hydroxy tacrolimus [cytosol] | several | - | - | -
demethylation of 13-O-desmethyl-tacrolimus to 13,31-O-Didesmethyl-tacrolimus in hepatocytes | H+ + SAH + 13-O-desmethyl tacrolimus, 13-DMT or M-I => SAM + 13,31-O-Didesmethyl-tacrolimus | endoplasmic reticulum | - | - | -
13HTACRitr | 13,31-O-Didesmethyl-tacrolimus [endoplasmic reticulum] => 13,31-O-Didesmethyl-tacrolimus [cytosol] | several | - | - | -
efflux of 13,31-O-Didesmethyl-tacrolimus into bile | ATP [cytosol] + H2O [cytosol] + 13,31-O-Didesmethyl-tacrolimus [cytosol] => ADP [cytosol] + H+ [cytosol] + Pi [cytosol] + 13,31-O-Didesmethyl-tacrolimus [extracellular] | several | - | - | -
exit of 13,31-O-Didesmethyl-tacrolimus into hepatic vein | 13,31-O-Didesmethyl-tacrolimus [cytosol] => 13,31-O-Didesmethyl-tacrolimus [extracellular] | several | - | - | -
13HTACRitr (reversible) | 13,31-O-Didesmethyl-tacrolimus [cytosol] => 13,31-O-Didesmethyl-tacrolimus [endoplasmic reticulum] | several | - | - | -
demethylation of 31-O-desmethyl-tacrolimus to 13,31-O-Didesmethyl-tacrolimus in hepatocytes | H+ + SAH + 31-DMT or M-II, 31-O-desmethyl tacrolimus => SAM + 13,31-O-Didesmethyl-tacrolimus | endoplasmic reticulum | - | - | -
demthylation of tacrolimus to 13-O-desmethyl tacrolimus in hepatocytes | H+ + SAH + Tacrolimus => SAM + 13-O-desmethyl tacrolimus, 13-DMT or M-I | endoplasmic reticulum | - | - | -
demthylation of 13-O-desmethyl tacrolimus to 13,15-O-didesmethyl tacrolimus in hepatocytes | H+ + SAH + 13-O-desmethyl tacrolimus, 13-DMT or M-I => SAM + 13,15-O-didesmethyl tacrolimus | endoplasmic reticulum | - | - | -
1513TACRitr | 13,15-O-didesmethyl tacrolimus [endoplasmic reticulum] => 13,15-O-didesmethyl tacrolimus [cytosol] | several | - | - | -
efflux of 13,15-O-didesmethyl tacrolimus into intestinal lumen by ABC transporter | ATP [cytosol] + H2O [cytosol] + 13,15-O-didesmethyl tacrolimus [cytosol] => ADP [cytosol] + H+ [cytosol] + Pi [cytosol] + 13,15-O-didesmethyl tacrolimus [extracellular] | several | - | - | -
exit of 13,15-O-didesmethyl tacrolimus into portal blood (reversible) | 13,15-O-didesmethyl tacrolimus [extracellular] => 13,15-O-didesmethyl tacrolimus [cytosol] | several | - | - | -
exit of 13,15-O-didesmethyl tacrolimus into portal blood | 13,15-O-didesmethyl tacrolimus [cytosol] => 13,15-O-didesmethyl tacrolimus [extracellular] | several | - | - | -
1513TACRitr (reversible) | 13,15-O-didesmethyl tacrolimus [cytosol] => 13,15-O-didesmethyl tacrolimus [endoplasmic reticulum] | several | - | - | -
13DMTitr | 13-O-desmethyl tacrolimus, 13-DMT or M-I [endoplasmic reticulum] => 13-O-desmethyl tacrolimus, 13-DMT or M-I [cytosol] | several | - | - | -
efflux of 13-O-desmethyl tacrolimus into intestinal lumen by ABC transporter | ATP [cytosol] + H2O [cytosol] + 13-O-desmethyl tacrolimus, 13-DMT or M-I [cytosol] => ADP [cytosol] + H+ [cytosol] + Pi [cytosol] + 13-O-desmethyl tacrolimus, 13-DMT or M-I [extracellular] | several | - | - | -
exit of 13-O-desmethyl tacrolimus into portal blood (reversible) | 13-O-desmethyl tacrolimus, 13-DMT or M-I [extracellular] => 13-O-desmethyl tacrolimus, 13-DMT or M-I [cytosol] | several | - | - | -
exit of 13-O-desmethyl tacrolimus into portal blood | 13-O-desmethyl tacrolimus, 13-DMT or M-I [cytosol] => 13-O-desmethyl tacrolimus, 13-DMT or M-I [extracellular] | several | - | - | -
13DMTitr (reversible) | 13-O-desmethyl tacrolimus, 13-DMT or M-I [cytosol] => 13-O-desmethyl tacrolimus, 13-DMT or M-I [endoplasmic reticulum] | several | - | - | -
efflux of 1,4-Dihydroxy-midazolam into hepatic vein | 1,4-Dihydroxy-midazolam [cytosol] => 1,4-Dihydroxy-midazolam [extracellular] | several | - | - | -
efflux of 1,4-Dihydroxy-midazolam into hepatic vein (reversible) | 1,4-Dihydroxy-midazolam [extracellular] => 1,4-Dihydroxy-midazolam [cytosol] | several | - | - | -
14HMDZitr (reversible) | 1,4-Dihydroxy-midazolam [cytosol] => 1,4-Dihydroxy-midazolam [endoplasmic reticulum] | several | - | - | -
14HMDZitr | 1,4-Dihydroxy-midazolam [endoplasmic reticulum] => 1,4-Dihydroxy-midazolam [cytosol] | several | - | - | -
demthylation of 15-O-desmethyl tacrolimus to 13,15-O-didesmethyl tacrolimus in hepatocytes | H+ + SAH + 15-DMT or M-III, 15-O-desmethyl tacrolimus => SAM + 13,15-O-didesmethyl tacrolimus | endoplasmic reticulum | - | - | -
demethylation of 15-O-desmethyl tacrolimus to 15, 31-O-Didesmethyl-tacrolimus in hepatocytes | H+ + SAH + 15-DMT or M-III, 15-O-desmethyl tacrolimus => SAM + 15,31-O-Didesmethyl-tacrolimus | endoplasmic reticulum | - | - | -
1531TACRitr | 15,31-O-Didesmethyl-tacrolimus [endoplasmic reticulum] => 15,31-O-Didesmethyl-tacrolimus [cytosol] | several | - | - | -
efflux of 15, 31-O-Didesmethyl-tacrolimus into bile | ATP [cytosol] + H2O [cytosol] + 15,31-O-Didesmethyl-tacrolimus [cytosol] => ADP [cytosol] + H+ [cytosol] + Pi [cytosol] + 15,31-O-Didesmethyl-tacrolimus [extracellular] | several | - | - | -
exit of 15, 31-O-Didesmethyl-tacrolimus into hepatic vein | 15,31-O-Didesmethyl-tacrolimus [cytosol] => 15,31-O-Didesmethyl-tacrolimus [extracellular] | several | - | - | -
1531TACRitr (reversible) | 15,31-O-Didesmethyl-tacrolimus [cytosol] => 15,31-O-Didesmethyl-tacrolimus [endoplasmic reticulum] | several | - | - | -
demethylation of 31-O-desmethyl tacrolimus to 15, 31-O-Didesmethyl-tacrolimus in hepatocytes | H+ + SAH + 31-DMT or M-II, 31-O-desmethyl tacrolimus => SAM + 15,31-O-Didesmethyl-tacrolimus | endoplasmic reticulum | - | - | -
demethylation of tacrolimus to 15-O-desmethyl tacrolimus in hepatocytes | H+ + SAH + Tacrolimus => SAM + 15-DMT or M-III, 15-O-desmethyl tacrolimus | endoplasmic reticulum | - | - | -
15DMTitr | 15-DMT or M-III, 15-O-desmethyl tacrolimus [endoplasmic reticulum] => 15-DMT or M-III, 15-O-desmethyl tacrolimus [cytosol] | several | - | - | -
efflux of 15-O-desmethyl tacrolimus into intestinal lumen by ABC transporter | ATP [cytosol] + H2O [cytosol] + 15-DMT or M-III, 15-O-desmethyl tacrolimus [cytosol] => ADP [cytosol] + H+ [cytosol] + Pi [cytosol] + 15-DMT or M-III, 15-O-desmethyl tacrolimus [extracellular] | several | - | - | -
exit of 15-O-desmethyl tacrolimus into portal blood (reversible) | 15-DMT or M-III, 15-O-desmethyl tacrolimus [extracellular] => 15-DMT or M-III, 15-O-desmethyl tacrolimus [cytosol] | several | - | - | -
exit of 15-O-desmethyl tacrolimus into portal blood | 15-DMT or M-III, 15-O-desmethyl tacrolimus [cytosol] => 15-DMT or M-III, 15-O-desmethyl tacrolimus [extracellular] | several | - | - | -
15DMTitr (reversible) | 15-DMT or M-III, 15-O-desmethyl tacrolimus [cytosol] => 15-DMT or M-III, 15-O-desmethyl tacrolimus [endoplasmic reticulum] | several | - | - | -
release of 1-hydroxy S-ibuprofen-glucuronide into hepatic vein | 1-hydroxy S-ibuprofen-glucuronide [cytosol] => 1-hydroxy S-ibuprofen-glucuronide [extracellular] | several | - | - | -
release of 1-hydroxy S-ibuprofen-glucuronide into hepatic vein (reversible) | 1-hydroxy S-ibuprofen-glucuronide [extracellular] => 1-hydroxy S-ibuprofen-glucuronide [cytosol] | several | - | - | -
1HIBUPGLUitr (reversible) | 1-hydroxy S-ibuprofen-glucuronide [cytosol] => 1-hydroxy S-ibuprofen-glucuronide [endoplasmic reticulum] | several | - | - | -
1HIBUPGLUitr | 1-hydroxy S-ibuprofen-glucuronide [endoplasmic reticulum] => 1-hydroxy S-ibuprofen-glucuronide [cytosol] | several | - | - | -
release of 1-hydroxy-ibuprofen into hepatic vein | 1-hydroxy S-ibuprofen [cytosol] => 1-hydroxy S-ibuprofen [extracellular] | several | - | - | -
release of 1-hydroxy-ibuprofen into hepatic vein (reversible) | 1-hydroxy S-ibuprofen [extracellular] => 1-hydroxy S-ibuprofen [cytosol] | several | - | - | -
1HIBUP_Sitr (reversible) | 1-hydroxy S-ibuprofen [cytosol] => 1-hydroxy S-ibuprofen [endoplasmic reticulum] | several | - | - | -
1HIBUP Sitr | 1-hydroxy S-ibuprofen [endoplasmic reticulum] => 1-hydroxy S-ibuprofen [cytosol] | several | - | - | -
glucuronidation of 1-hydroxy ibuprofen (arm) | UDP-glucuronate + 1-hydroxy S-ibuprofen => pmet_1HIBUP_SGLUhep | endoplasmic reticulum | - | UGT2B7 or UGT1A9 or UGT1A3 | -
glucuronidation of 1-hydroxy ibuprofen (No1) | 1.9399e-07 prot_P16662 [extracellular] + pmet_1HIBUP_SGLUhep [endoplasmic reticulum] => UDP [endoplasmic reticulum] + 1-hydroxy S-ibuprofen-glucuronide [endoplasmic reticulum] | several | - | UGT2B7 | -
glucuronidation of 1-hydroxy ibuprofen (No2) | 1.9399e-07 prot_O60656 [extracellular] + pmet_1HIBUP_SGLUhep [endoplasmic reticulum] => UDP [endoplasmic reticulum] + 1-hydroxy S-ibuprofen-glucuronide [endoplasmic reticulum] | several | - | UGT1A9 | -
glucuronidation of 1-hydroxy ibuprofen (No3) | 1.9399e-07 prot_P35503 [extracellular] + pmet_1HIBUP_SGLUhep [endoplasmic reticulum] => UDP [endoplasmic reticulum] + 1-hydroxy S-ibuprofen-glucuronide [endoplasmic reticulum] | several | - | UGT1A3 | -
uptake of 1-OH-midazolam-glucuronide into hepatocytes | 1'-OH-midazolam-glucuronide [extracellular] => 1'-OH-midazolam-glucuronide [cytosol] | several | - | - | -
uptake of 1-OH-midazolam-glucuronide into hepatocytes (reversible) | 1'-OH-midazolam-glucuronide [cytosol] => 1'-OH-midazolam-glucuronide [extracellular] | several | - | - | -
1HMDGLUCitr (reversible) | 1'-OH-midazolam-glucuronide [cytosol] => 1'-OH-midazolam-glucuronide [endoplasmic reticulum] | several | - | - | -
1HMDGLUCitr | 1'-OH-midazolam-glucuronide [endoplasmic reticulum] => 1'-OH-midazolam-glucuronide [cytosol] | several | - | - | -
efflux of 1-OH-midazolam into portal blood | 1'-OH-midazolam [cytosol] => 1'-OH-midazolam [extracellular] | several | - | - | -
efflux of 1-OH-midazolam into portal blood (reversible) | 1'-OH-midazolam [extracellular] => 1'-OH-midazolam [cytosol] | several | - | - | -
1OHMDZitr (reversible) | 1'-OH-midazolam [cytosol] => 1'-OH-midazolam [endoplasmic reticulum] | several | - | - | -
1OHMDZitr | 1'-OH-midazolam [endoplasmic reticulum] => 1'-OH-midazolam [cytosol] | several | - | - | -
oxidation of 1-OH-midazolam to 1,4-Dihydroxy-midazolam in hepatocytes (arm) | H+ + NADPH + O2 + 1'-OH-midazolam => pmet_14HMDZhr | endoplasmic reticulum | - | CYP3A5 or CYP3A4 | -
oxidation of 1-OH-midazolam to 1,4-Dihydroxy-midazolam in hepatocytes (No1) | 2.1786e-05 prot_P20815 [extracellular] + pmet_14HMDZhr [endoplasmic reticulum] => H2O [endoplasmic reticulum] + NADP+ [endoplasmic reticulum] + 1,4-Dihydroxy-midazolam [endoplasmic reticulum] | several | - | CYP3A5 | -
oxidation of 1-OH-midazolam to 1,4-Dihydroxy-midazolam in hepatocytes (No2) | 2.1786e-05 prot_P08684 [extracellular] + pmet_14HMDZhr [endoplasmic reticulum] => H2O [endoplasmic reticulum] + NADP+ [endoplasmic reticulum] + 1,4-Dihydroxy-midazolam [endoplasmic reticulum] | several | - | CYP3A4 | -
glucuronidation of 1-OH-midazolam in enterocytes (arm) | UDP-glucuronate + 1'-OH-midazolam => pmet_1HMDGLUChr | endoplasmic reticulum | - | UGT2B4 or UGT2B7 or UGT1A4 | -
glucuronidation of 1-OH-midazolam in enterocytes (No1) | 1.9399e-07 prot_P06133 [extracellular] + pmet_1HMDGLUChr [endoplasmic reticulum] => H+ [endoplasmic reticulum] + UDP [endoplasmic reticulum] + 1'-OH-midazolam-glucuronide [endoplasmic reticulum] | several | - | UGT2B4 | -
glucuronidation of 1-OH-midazolam in enterocytes (No2) | 1.9399e-07 prot_P16662 [extracellular] + pmet_1HMDGLUChr [endoplasmic reticulum] => H+ [endoplasmic reticulum] + UDP [endoplasmic reticulum] + 1'-OH-midazolam-glucuronide [endoplasmic reticulum] | several | - | UGT2B7 | -
glucuronidation of 1-OH-midazolam in enterocytes (No3) | 1.9399e-07 prot_P22310 [extracellular] + pmet_1HMDGLUChr [endoplasmic reticulum] => H+ [endoplasmic reticulum] + UDP [endoplasmic reticulum] + 1'-OH-midazolam-glucuronide [endoplasmic reticulum] | several | - | UGT1A4 | -
conversion of 2-hydroxy-atorvastatin-acid to its lactone form in hepatocytes | ATP + 2-hydroxy-atorvastatin-acid / ortho-hydroxy-atorvastatin acid => AMP + PPi + 2-hydroxy-atorvastatin-lactone / ortho-hydroxy-atorvastatin lactone | cytosol | - | - | -
efflux of 2-hydroxy-atorvastatin-lactone into portal blood | 2-hydroxy-atorvastatin-lactone / ortho-hydroxy-atorvastatin lactone [cytosol] => 2-hydroxy-atorvastatin-lactone / ortho-hydroxy-atorvastatin lactone [extracellular] | several | - | - | -
uptake of 2-hydroxy-atorvastatin-lactone into hepatocytes | HCO3- [cytosol] + 2-hydroxy-atorvastatin-lactone / ortho-hydroxy-atorvastatin lactone [extracellular] => HCO3- [extracellular] + 2-hydroxy-atorvastatin-lactone / ortho-hydroxy-atorvastatin lactone [cytosol] | several | - | SLCO1B1 or SLCO2B1 | -
uptake of 2-hydroxy-atorvastatin-lactone into hepatocytes (reversible) | HCO3- [extracellular] + 2-hydroxy-atorvastatin-lactone / ortho-hydroxy-atorvastatin lactone [cytosol] => HCO3- [cytosol] + 2-hydroxy-atorvastatin-lactone / ortho-hydroxy-atorvastatin lactone [extracellular] | several | - | SLCO1B1 or SLCO2B1 | -
efflux of 2-hydroxy-atorvastatin-lactone into portal blood (reversible) | 2-hydroxy-atorvastatin-lactone / ortho-hydroxy-atorvastatin lactone [extracellular] => 2-hydroxy-atorvastatin-lactone / ortho-hydroxy-atorvastatin lactone [cytosol] | several | - | - | -
conversion of 2-hydroxy-atorvastatin-lactone to its acid form in hepatocytes (No1) | H2O [cytosol] + 2-hydroxy-atorvastatin-lactone / ortho-hydroxy-atorvastatin lactone [cytosol] + 2.2011e-08 prot_Q15166 [extracellular] => H+ [cytosol] + 2-hydroxy-atorvastatin-acid / ortho-hydroxy-atorvastatin acid [cytosol] | several | - | PON3 | -
efflux of 2-hydroxy-atorvastatin-acid into portal blood | 2-hydroxy-atorvastatin-acid / ortho-hydroxy-atorvastatin acid [cytosol] => 2-hydroxy-atorvastatin-acid / ortho-hydroxy-atorvastatin acid [extracellular] | several | - | - | -
uptake of 2-hydroxy-atorvastatin-acid into hepatocytes | HCO3- [cytosol] + 2-hydroxy-atorvastatin-acid / ortho-hydroxy-atorvastatin acid [extracellular] => HCO3- [extracellular] + 2-hydroxy-atorvastatin-acid / ortho-hydroxy-atorvastatin acid [cytosol] | several | - | SLCO1B1 or SLCO2B1 | -
uptake of 2-hydroxy-atorvastatin-acid into hepatocytes (reversible) | HCO3- [extracellular] + 2-hydroxy-atorvastatin-acid / ortho-hydroxy-atorvastatin acid [cytosol] => HCO3- [cytosol] + 2-hydroxy-atorvastatin-acid / ortho-hydroxy-atorvastatin acid [extracellular] | several | - | SLCO1B1 or SLCO2B1 | -
efflux of 2-hydroxy-atorvastatin-acid into portal blood (reversible) | 2-hydroxy-atorvastatin-acid / ortho-hydroxy-atorvastatin acid [extracellular] => 2-hydroxy-atorvastatin-acid / ortho-hydroxy-atorvastatin acid [cytosol] | several | - | - | -
2HATVACIDitr (reversible) | 2-hydroxy-atorvastatin-acid / ortho-hydroxy-atorvastatin acid [cytosol] => 2-hydroxy-atorvastatin-acid / ortho-hydroxy-atorvastatin acid [endoplasmic reticulum] | several | - | - | -
2HATVACIDitr | 2-hydroxy-atorvastatin-acid / ortho-hydroxy-atorvastatin acid [endoplasmic reticulum] => 2-hydroxy-atorvastatin-acid / ortho-hydroxy-atorvastatin acid [cytosol] | several | - | - | -
efflux of 2-hydroxy-atorvastatin-acid into bile (arm) | ATP + H2O + 2-hydroxy-atorvastatin-acid / ortho-hydroxy-atorvastatin acid => pmet_2HATVACIDteb | cytosol | - | ABCC2 or ABCB1 | -
efflux of 2-hydroxy-atorvastatin-acid into bile (No1) | 9.4162e-05 prot_Q92887 [extracellular] + pmet_2HATVACIDteb [cytosol] => ADP [cytosol] + H+ [cytosol] + Pi [cytosol] + 2-hydroxy-atorvastatin-acid / ortho-hydroxy-atorvastatin acid [extracellular] | several | - | ABCC2 | -
efflux of 2-hydroxy-atorvastatin-acid into bile (No2) | 9.4162e-05 prot_P08183 [extracellular] + pmet_2HATVACIDteb [cytosol] => ADP [cytosol] + H+ [cytosol] + Pi [cytosol] + 2-hydroxy-atorvastatin-acid / ortho-hydroxy-atorvastatin acid [extracellular] | several | - | ABCB1 | -
glucuronidation of 2-hydroxy-atorvastatin-acid in hepatocytes (arm) | UDP-glucuronate + 2-hydroxy-atorvastatin-acid / ortho-hydroxy-atorvastatin acid => pmet_2HATVACIDGLUChr | endoplasmic reticulum | - | UGT1A3 or UGT1A4 | -
glucuronidation of 2-hydroxy-atorvastatin-acid in hepatocytes (No1) | 1.9399e-07 prot_P35503 [extracellular] + pmet_2HATVACIDGLUChr [endoplasmic reticulum] => UDP [endoplasmic reticulum] + 2-hydroxy-atorvastatin-acyl-glucuronide [endoplasmic reticulum] | several | - | UGT1A3 | -
2HATVACIDGLUCitr | 2-hydroxy-atorvastatin-acyl-glucuronide [endoplasmic reticulum] => 2-hydroxy-atorvastatin-acyl-glucuronide [cytosol] | several | - | - | -
2HATVACIDGLUCitr (reversible) | 2-hydroxy-atorvastatin-acyl-glucuronide [cytosol] => 2-hydroxy-atorvastatin-acyl-glucuronide [endoplasmic reticulum] | several | - | - | -
efflux of 2-hydroxy-atorvastatin-acyl-glucuronide into bile (arm) | ATP + H2O + 2-hydroxy-atorvastatin-acyl-glucuronide => pmet_2HATVACIDGLUCteb | cytosol | - | ABCC2 or ABCB1 | -
efflux of 2-hydroxy-atorvastatin-acyl-glucuronide into bile (No1) | 9.4162e-05 prot_Q92887 [extracellular] + pmet_2HATVACIDGLUCteb [cytosol] => ADP [cytosol] + H+ [cytosol] + Pi [cytosol] + 2-hydroxy-atorvastatin-acyl-glucuronide [extracellular] | several | - | ABCC2 | -
efflux of 2-hydroxy-atorvastatin-acyl-glucuronide into bile (No2) | 9.4162e-05 prot_P08183 [extracellular] + pmet_2HATVACIDGLUCteb [cytosol] => ADP [cytosol] + H+ [cytosol] + Pi [cytosol] + 2-hydroxy-atorvastatin-acyl-glucuronide [extracellular] | several | - | ABCB1 | -
glucuronidation of 2-hydroxy-atorvastatin-acid in hepatocytes (No2) | 1.9399e-07 prot_P22310 [extracellular] + pmet_2HATVACIDGLUChr [endoplasmic reticulum] => UDP [endoplasmic reticulum] + 2-hydroxy-atorvastatin-acyl-glucuronide [endoplasmic reticulum] | several | - | UGT1A4 | -
uptake of 3-alpha-5-beta-dihydroxy pravastatin by hepatocytes | HCO3- [cytosol] + 3'-alpha,5'beta-dihydroxy-pravastatin / 3'-alpha5'beta6'beta-trihydroxy pravastatin [extracellular] => HCO3- [extracellular] + 3'-alpha,5'beta-dihydroxy-pravastatin / 3'-alpha5'beta6'beta-trihydroxy pravastatin [cytosol] | several | - | SLCO1B1 or SLCO2B1 | -
3-alpha-5-beta-dihydroxy pravastatin exit into portal blood | 3'-alpha,5'beta-dihydroxy-pravastatin / 3'-alpha5'beta6'beta-trihydroxy pravastatin [cytosol] => 3'-alpha,5'beta-dihydroxy-pravastatin / 3'-alpha5'beta6'beta-trihydroxy pravastatin [extracellular] | several | - | - | -
3-alpha-5-beta-dihydroxy pravastatin exit into portal blood (reversible) | 3'-alpha,5'beta-dihydroxy-pravastatin / 3'-alpha5'beta6'beta-trihydroxy pravastatin [extracellular] => 3'-alpha,5'beta-dihydroxy-pravastatin / 3'-alpha5'beta6'beta-trihydroxy pravastatin [cytosol] | several | - | - | -
uptake of 3-alpha-5-beta-dihydroxy pravastatin by hepatocytes (reversible) | HCO3- [extracellular] + 3'-alpha,5'beta-dihydroxy-pravastatin / 3'-alpha5'beta6'beta-trihydroxy pravastatin [cytosol] => HCO3- [cytosol] + 3'-alpha,5'beta-dihydroxy-pravastatin / 3'-alpha5'beta6'beta-trihydroxy pravastatin [extracellular] | several | - | SLCO1B1 or SLCO2B1 | -
uptake of 3-hydroxy pravastatin by hepatocytes | HCO3- [cytosol] + 3'-S-hydroxy-pravastatin [extracellular] => HCO3- [extracellular] + 3'-S-hydroxy-pravastatin [cytosol] | several | - | SLCO1B1 or SLCO2B1 | -
efflux of 3-S-hydroxy-pravastatin into bile | ATP [cytosol] + H2O [cytosol] + 3'-S-hydroxy-pravastatin [cytosol] => ADP [cytosol] + H+ [cytosol] + Pi [cytosol] + 3'-S-hydroxy-pravastatin [extracellular] | several | - | ABCC2 or ABCB11 or ABCG2 | -
3-hydroxy pravastatin exit into portal blood (reversible) | 3'-S-hydroxy-pravastatin [extracellular] => 3'-S-hydroxy-pravastatin [cytosol] | several | - | - | -
3-hydroxy pravastatin exit into portal blood | 3'-S-hydroxy-pravastatin [cytosol] => 3'-S-hydroxy-pravastatin [extracellular] | several | - | - | -
3HPVSCOAhc | ATP + CoA + 3'-S-hydroxy-pravastatin => AMP + PPi + 3'-S-hydroxy-pravastatin-CoA | cytosol | - | - | -
3HPVSCOAitx | 3'-S-hydroxy-pravastatin-CoA [cytosol] => 3'-S-hydroxy-pravastatin-CoA [peroxisome] | several | - | - | -
3HPVSCOAitx (reversible) | 3'-S-hydroxy-pravastatin-CoA [peroxisome] => 3'-S-hydroxy-pravastatin-CoA [cytosol] | several | - | - | -
3HPVSCOAitm (reversible) | 3'-S-hydroxy-pravastatin-CoA [cytosol] => 3'-S-hydroxy-pravastatin-CoA [mitochondria] | several | - | - | -
3HPVSCOAitm | 3'-S-hydroxy-pravastatin-CoA [mitochondria] => 3'-S-hydroxy-pravastatin-CoA [cytosol] | several | - | - | -
beta oxidation of 3-S-hydroxy-pravastatin-CoA to tatranor-CoA derivative in hepatocytes, mitochondria (arm) | 2 CoA + 2 FAD + 2 H2O + 2 NAD+ + 3'-S-hydroxy-pravastatin-CoA => pmet_3HPVSTETCOAhcm | mitochondria | - | ACADVL or HADHA or HADHB | -
beta oxidation of 3-S-hydroxy-pravastatin-CoA to tatranor-CoA derivative in hepatocytes, mitochondria (No1) | 6.825e-06 prot_P49748 [extracellular] + pmet_3HPVSTETCOAhcm [mitochondria] => 2 acetyl-CoA [mitochondria] + 2 FADH2 [mitochondria] + 2 H+ [mitochondria] + 2 NADH [mitochondria] + O2 [mitochondria] + 3'-S-hydroxy-pravastatin-tetranor-CoA [mitochondria] | several | - | ACADVL | -
3HPVSTETCOAitm | 3'-S-hydroxy-pravastatin-tetranor-CoA [mitochondria] => 3'-S-hydroxy-pravastatin-tetranor-CoA [cytosol] | several | - | - | -
3HPVSTEThc | H2O + 3'-S-hydroxy-pravastatin-tetranor-CoA => CoA + H+ + 3'-S-hydroxy-pravastatin-tetranor | cytosol | - | - | -
efflux of 3-S-hydroxy-pravastatin-tetranor into bile | ATP [cytosol] + H2O [cytosol] + 3'-S-hydroxy-pravastatin-tetranor [cytosol] => ADP [cytosol] + H+ [cytosol] + Pi [cytosol] + 3'-S-hydroxy-pravastatin-tetranor [extracellular] | several | - | ABCC2 or ABCB11 or ABCG2 | -
exit of 3-S-hydroxy-pravastatin-tetranor into hepatic vein (reversible) | 3'-S-hydroxy-pravastatin-tetranor [extracellular] => 3'-S-hydroxy-pravastatin-tetranor [cytosol] | several | - | - | -
exit of 3-S-hydroxy-pravastatin-tetranor into hepatic vein | 3'-S-hydroxy-pravastatin-tetranor [cytosol] => 3'-S-hydroxy-pravastatin-tetranor [extracellular] | several | - | - | -
3HPVSTETCOAitm (reversible) | 3'-S-hydroxy-pravastatin-tetranor-CoA [cytosol] => 3'-S-hydroxy-pravastatin-tetranor-CoA [mitochondria] | several | - | - | -
3HPVSTETCOAitx (reversible) | 3'-S-hydroxy-pravastatin-tetranor-CoA [cytosol] => 3'-S-hydroxy-pravastatin-tetranor-CoA [peroxisome] | several | - | - | -
3HPVSTETCOAitx | 3'-S-hydroxy-pravastatin-tetranor-CoA [peroxisome] => 3'-S-hydroxy-pravastatin-tetranor-CoA [cytosol] | several | - | - | -
beta oxidation of 3-S-hydroxy-pravastatin-CoA to tatranor-CoA derivative in hepatocytes, mitochondria (No2) | 2.3837e-06 prot_P40939 [extracellular] + pmet_3HPVSTETCOAhcm [mitochondria] => 2 acetyl-CoA [mitochondria] + 2 FADH2 [mitochondria] + 2 H+ [mitochondria] + 2 NADH [mitochondria] + O2 [mitochondria] + 3'-S-hydroxy-pravastatin-tetranor-CoA [mitochondria] | several | - | HADHA | -
beta oxidation of 3-S-hydroxy-pravastatin-CoA to tatranor-CoA derivative in hepatocytes, mitochondria (No3) | 1.8769e-05 prot_P55084 [extracellular] + pmet_3HPVSTETCOAhcm [mitochondria] => 2 acetyl-CoA [mitochondria] + 2 FADH2 [mitochondria] + 2 H+ [mitochondria] + 2 NADH [mitochondria] + O2 [mitochondria] + 3'-S-hydroxy-pravastatin-tetranor-CoA [mitochondria] | several | - | HADHB | -
beta oxidation of 3-S-hydroxy-pravastatin-CoA to tetranor-CoA in hepatocytes, peroxisomes (arm) | 2 CoA + 2 H2O + 2 NAD+ + O2 + 3'-S-hydroxy-pravastatin-CoA => pmet_3HPVSTETCOAhcx | peroxisome | - | ACAA1 or EHHADH or HSD17B4 or ACOX1 | -
beta oxidation of 3-S-hydroxy-pravastatin-CoA to tetranor-CoA in hepatocytes, peroxisomes (No1) | 1.8769e-05 prot_P09110 [extracellular] + pmet_3HPVSTETCOAhcx [peroxisome] => 2 acetyl-CoA [peroxisome] + 2 H+ [peroxisome] + 2 H2O2 [peroxisome] + 2 NADH [peroxisome] + 3'-S-hydroxy-pravastatin-tetranor-CoA [peroxisome] | several | - | ACAA1 | -
beta oxidation of 3-S-hydroxy-pravastatin-CoA to tetranor-CoA in hepatocytes, peroxisomes (No2) | 3.0575e-07 prot_Q08426 [extracellular] + pmet_3HPVSTETCOAhcx [peroxisome] => 2 acetyl-CoA [peroxisome] + 2 H+ [peroxisome] + 2 H2O2 [peroxisome] + 2 NADH [peroxisome] + 3'-S-hydroxy-pravastatin-tetranor-CoA [peroxisome] | several | - | EHHADH | -
beta oxidation of 3-S-hydroxy-pravastatin-CoA to tetranor-CoA in hepatocytes, peroxisomes (No3) | 1.4172e-06 prot_P51659 [extracellular] + pmet_3HPVSTETCOAhcx [peroxisome] => 2 acetyl-CoA [peroxisome] + 2 H+ [peroxisome] + 2 H2O2 [peroxisome] + 2 NADH [peroxisome] + 3'-S-hydroxy-pravastatin-tetranor-CoA [peroxisome] | several | - | HSD17B4 | -
beta oxidation of 3-S-hydroxy-pravastatin-CoA to tetranor-CoA in hepatocytes, peroxisomes (No4) | 12.8601 prot_Q15067 [extracellular] + pmet_3HPVSTETCOAhcx [peroxisome] => 2 acetyl-CoA [peroxisome] + 2 H+ [peroxisome] + 2 H2O2 [peroxisome] + 2 NADH [peroxisome] + 3'-S-hydroxy-pravastatin-tetranor-CoA [peroxisome] | several | - | ACOX1 | -
uptake of 3-hydroxy pravastatin by hepatocytes (reversible) | HCO3- [extracellular] + 3'-S-hydroxy-pravastatin [cytosol] => HCO3- [cytosol] + 3'-S-hydroxy-pravastatin [extracellular] | several | - | SLCO1B1 or SLCO2B1 | -
uptake of 3-alpha-iso-pravastatin by hepatocytes | HCO3- [cytosol] + 3-alpha-iso-pravastatin [extracellular] => HCO3- [extracellular] + 3-alpha-iso-pravastatin [cytosol] | several | - | SLCO1B1 or SLCO2B1 | -
efflux of 3-alpha-iso-pravastatin into bile | ATP [cytosol] + H2O [cytosol] + 3-alpha-iso-pravastatin [cytosol] => ADP [cytosol] + H+ [cytosol] + Pi [cytosol] + 3-alpha-iso-pravastatin [extracellular] | several | - | ABCC2 or ABCB11 or ABCG2 | -
3-alpha-iso-pravastatin exit into portal blood (reversible) | 3-alpha-iso-pravastatin [extracellular] => 3-alpha-iso-pravastatin [cytosol] | several | - | - | -
3-alpha-iso-pravastatin exit into portal blood | 3-alpha-iso-pravastatin [cytosol] => 3-alpha-iso-pravastatin [extracellular] | several | - | - | -
uptake of 3-alpha-iso-pravastatin by hepatocytes (reversible) | HCO3- [extracellular] + 3-alpha-iso-pravastatin [cytosol] => HCO3- [cytosol] + 3-alpha-iso-pravastatin [extracellular] | several | - | SLCO1B1 or SLCO2B1 | -
uptake of 4-hydroxy-atorvastatin-acid into hepatocytes | HCO3- [cytosol] + 4-hydroxy-atorvastatin-acid / para-hydroxy-atorvastatin acid [extracellular] => HCO3- [extracellular] + 4-hydroxy-atorvastatin-acid / para-hydroxy-atorvastatin acid [cytosol] | several | - | SLCO1B1 or SLCO2B1 | -
efflux of 4-hydroxy-atorvastatin-acid into portal blood | 4-hydroxy-atorvastatin-acid / para-hydroxy-atorvastatin acid [cytosol] => 4-hydroxy-atorvastatin-acid / para-hydroxy-atorvastatin acid [extracellular] | several | - | - | -
efflux of 4-hydroxy-atorvastatin-acid into portal blood (reversible) | 4-hydroxy-atorvastatin-acid / para-hydroxy-atorvastatin acid [extracellular] => 4-hydroxy-atorvastatin-acid / para-hydroxy-atorvastatin acid [cytosol] | several | - | - | -
conversion of 4-hydroxy-atorvastatin-lactone to its acid form in hepatocytes | ATP + 4-hydroxy-atorvastatin-acid / para-hydroxy-atorvastatin acid => AMP + PPi + 4-hydroxy-atorvastatin-lactone / para-hydroxy-atorvastatin lactone | cytosol | - | - | -
efflux of 4-hydroxy-atorvastatin-lactone into portal blood | 4-hydroxy-atorvastatin-lactone / para-hydroxy-atorvastatin lactone [cytosol] => 4-hydroxy-atorvastatin-lactone / para-hydroxy-atorvastatin lactone [extracellular] | several | - | - | -
uptake of 4-hydroxy-atorvastatin-lactone into hepatocytes | HCO3- [cytosol] + 4-hydroxy-atorvastatin-lactone / para-hydroxy-atorvastatin lactone [extracellular] => HCO3- [extracellular] + 4-hydroxy-atorvastatin-lactone / para-hydroxy-atorvastatin lactone [cytosol] | several | - | SLCO1B1 or SLCO2B1 | -
uptake of 4-hydroxy-atorvastatin-lactone into hepatocytes (reversible) | HCO3- [extracellular] + 4-hydroxy-atorvastatin-lactone / para-hydroxy-atorvastatin lactone [cytosol] => HCO3- [cytosol] + 4-hydroxy-atorvastatin-lactone / para-hydroxy-atorvastatin lactone [extracellular] | several | - | SLCO1B1 or SLCO2B1 | -
efflux of 4-hydroxy-atorvastatin-lactone into portal blood (reversible) | 4-hydroxy-atorvastatin-lactone / para-hydroxy-atorvastatin lactone [extracellular] => 4-hydroxy-atorvastatin-lactone / para-hydroxy-atorvastatin lactone [cytosol] | several | - | - | -
4HATVLACitr (reversible) | 4-hydroxy-atorvastatin-lactone / para-hydroxy-atorvastatin lactone [cytosol] => 4-hydroxy-atorvastatin-lactone / para-hydroxy-atorvastatin lactone [endoplasmic reticulum] | several | - | - | -
4HATVLACitr | 4-hydroxy-atorvastatin-lactone / para-hydroxy-atorvastatin lactone [endoplasmic reticulum] => 4-hydroxy-atorvastatin-lactone / para-hydroxy-atorvastatin lactone [cytosol] | several | - | - | -
conversion of 4-hydroxy-atorvastatin-lactone to its acid form in hepatocytes (No1) | H2O [cytosol] + 4-hydroxy-atorvastatin-lactone / para-hydroxy-atorvastatin lactone [cytosol] + 2.2011e-08 prot_Q15166 [extracellular] => H+ [cytosol] + 4-hydroxy-atorvastatin-acid / para-hydroxy-atorvastatin acid [cytosol] | several | - | PON3 | -
uptake of 4-hydroxy-atorvastatin-acid into hepatocytes (reversible) | HCO3- [extracellular] + 4-hydroxy-atorvastatin-acid / para-hydroxy-atorvastatin acid [cytosol] => HCO3- [cytosol] + 4-hydroxy-atorvastatin-acid / para-hydroxy-atorvastatin acid [extracellular] | several | - | SLCO1B1 or SLCO2B1 | -
uptake of 6-epi-pravastatin by hepatocytes | HCO3- [cytosol] + 6-epipravastatin [extracellular] => HCO3- [extracellular] + 6-epipravastatin [cytosol] | several | - | SLCO1B1 or SLCO2B1 | -
efflux of 6-epipravastatin into bile | ATP [cytosol] + H2O [cytosol] + 6-epipravastatin [cytosol] => ADP [cytosol] + H+ [cytosol] + Pi [cytosol] + 6-epipravastatin [extracellular] | several | - | ABCC2 or ABCB11 or ABCG2 | -
6-epi-pravastatin exit into portal blood (reversible) | 6-epipravastatin [extracellular] => 6-epipravastatin [cytosol] | several | - | - | -
6-epi-pravastatin exit into portal blood | 6-epipravastatin [cytosol] => 6-epipravastatin [extracellular] | several | - | - | -
uptake of 6-epi-pravastatin by hepatocytes (reversible) | HCO3- [extracellular] + 6-epipravastatin [cytosol] => HCO3- [cytosol] + 6-epipravastatin [extracellular] | several | - | SLCO1B1 or SLCO2B1 | -
uptake of atorvastatin by enterocytes | HCO3- [cytosol] + atorvastatin-acid [extracellular] => HCO3- [extracellular] + atorvastatin-acid [cytosol] | several | - | SLCO2B1 | -
lactonization of atorvastatin in hepatocytes | ATP + atorvastatin-acid => AMP + PPi + atorvastatin-lactone | cytosol | - | - | -
ATVLACitr | atorvastatin-lactone [cytosol] => atorvastatin-lactone [endoplasmic reticulum] | several | - | - | -
ATVLACitr (reversible) | atorvastatin-lactone [endoplasmic reticulum] => atorvastatin-lactone [cytosol] | several | - | - | -
uptake of atorvastatin-lactone into hepatocytes (reversible) | HCO3- [extracellular] + atorvastatin-lactone [cytosol] => HCO3- [cytosol] + atorvastatin-lactone [extracellular] | several | - | SLCO1B1 or SLCO2B1 | -
uptake of atorvastatin-lactone into hepatocytes | HCO3- [cytosol] + atorvastatin-lactone [extracellular] => HCO3- [extracellular] + atorvastatin-lactone [cytosol] | several | - | SLCO1B1 or SLCO2B1 | -
passive diffusion of atorvastatin lactone into hepatocytes (reversible) | atorvastatin-lactone [cytosol] => atorvastatin-lactone [extracellular] | several | - | - | -
passive diffusion of atorvastatin lactone into hepatocytes | atorvastatin-lactone [extracellular] => atorvastatin-lactone [cytosol] | several | - | - | -
conversion of lactone to acid form of atorvastatin in hepatocytes (No1) | H2O [cytosol] + atorvastatin-lactone [cytosol] + 2.2011e-08 prot_Q15166 [extracellular] => H+ [cytosol] + atorvastatin-acid [cytosol] | several | - | PON3 | -
ATVACIDitr | atorvastatin-acid [cytosol] => atorvastatin-acid [endoplasmic reticulum] | several | - | - | -
ATVACIDitr (reversible) | atorvastatin-acid [endoplasmic reticulum] => atorvastatin-acid [cytosol] | several | - | - | -
uptake of atorvastatin by enterocytes by MCT1 (reversible) | H+ [cytosol] + atorvastatin-acid [cytosol] => H+ [extracellular] + atorvastatin-acid [extracellular] | several | - | SLC16A1 | -
uptake of atorvastatin by enterocytes by MCT1 | H+ [extracellular] + atorvastatin-acid [extracellular] => H+ [cytosol] + atorvastatin-acid [cytosol] | several | - | SLC16A1 | -
uptake of atorvastatin by enterocytes (reversible) | HCO3- [extracellular] + atorvastatin-acid [cytosol] => HCO3- [cytosol] + atorvastatin-acid [extracellular] | several | - | SLCO2B1 | -
passive diffusion of atorvastatin into enterocytes | atorvastatin-acid [extracellular] => atorvastatin-acid [cytosol] | several | - | - | -
passive diffusion of atorvastatin into enterocytes (reversible) | atorvastatin-acid [cytosol] => atorvastatin-acid [extracellular] | several | - | - | -
efflux of atorvastatin acid by P-gp from the enterocytes into lumen (No1) | ATP [cytosol] + H2O [cytosol] + atorvastatin-acid [cytosol] + 9.4162e-05 prot_P08183 [extracellular] => ADP [cytosol] + H+ [cytosol] + Pi [cytosol] + atorvastatin-acid [extracellular] | several | - | ABCB1 | -
cerivastatin uptake by hepatocytes | HCO3- [cytosol] + cerivastatin [extracellular] => HCO3- [extracellular] + cerivastatin [cytosol] | several | - | SLCO1B1 | -
CRVSitr | cerivastatin [cytosol] => cerivastatin [endoplasmic reticulum] | several | - | - | -
CRVSitr (reversible) | cerivastatin [endoplasmic reticulum] => cerivastatin [cytosol] | several | - | - | -
cerivastatin uptake by enterocytes (reversible) | cerivastatin [cytosol] => cerivastatin [extracellular] | several | - | - | -
cerivastatin uptake by hepatocytes by active transport | ATP [cytosol] + H2O [cytosol] + cerivastatin [extracellular] => ADP [cytosol] + H+ [cytosol] + Pi [cytosol] + cerivastatin [cytosol] | several | - | - | -
cerivastatin uptake by hepatocytes (reversible) | HCO3- [extracellular] + cerivastatin [cytosol] => HCO3- [cytosol] + cerivastatin [extracellular] | several | - | SLCO1B1 | -
cerivastatin uptake by enterocytes | cerivastatin [extracellular] => cerivastatin [cytosol] | several | - | - | -
efflux of cerivastatin by P-gp or BCRP from the enterocytes into lumen (arm) | ATP + H2O + cerivastatin => pmet_CRVSATPtu | cytosol | - | ABCB1 or ABCG2 | -